SRR9274987.asm1 (Gibbons-Lab/2021_microbiome_course_data): PEP-dependent transporter
Organism: an organism or community that the file does not name
3 reactions and 2 genes.
The model file names no subsystems; reactions are grouped by the subsystem or pathway that their identifiers have in BiGG, VMH, KEGG or MetaCyc, so a group may be only a fragment of its pathway.

- L-fuculose [extracellular space] + Phosphoenolpyruvate [cytosol] -> L-Fuculose 1-phosphate [cytosol] + Pyruvate [cytosol]. FUCpts, no gene assigned.
- Alpha D-glucose [extracellular space] + Phosphoenolpyruvate [cytosol] -> Alpha-D-glucose 6 phosphate [cytosol] + Pyruvate [cytosol]. GLCADpts, encoded by k141_8_5.
- Phosphoenolpyruvate [cytosol] + D-Sorbitol [extracellular space] -> Pyruvate [cytosol] + D-Sorbitol 6-phosphate [cytosol]. D-sorbitol transport via PEP:Pyr PTS, encoded by k141_25_2.